Terpenoid backbone biosynthesis in Homo sapiens
Subsystem of HS_578T (SysBioChalmers/EnzymeConstrained_humanModels), a genome-scale metabolic model of Homo sapiens. It holds 15 reactions and 12 genes.

1. HMR_6901, EC 2.5.1.91
   farnesyl-PP + 7 isopentenyl-pPP => all-trans-decaprenyl-diphosphate + 7 PPi  (cytosol)
   Genes: PDSS1 or PDSS2

2. HMR_6903, EC 2.5.1.39
   4-hydroxybenzoate + all-trans-decaprenyl-diphosphate => 3-decaprenyl-4-hydroxybenzoate + PPi  (mitochondria)
   Genes: COQ2

3. HMR_6904, EC 1.14.13.-
   3-decaprenyl-4-hydroxybenzoate + H+ + NADPH + O2 => 3,4-dihydroxy-5-all-trans-decaprenylbenzoate + H2O + NADP+  (mitochondria)
   Genes: COQ6

4. HMR_6905, EC 2.1.1.114
   3,4-dihydroxy-5-all-trans-decaprenylbenzoate + SAM => 3-methoxy-4-hydroxy-5-all-trans-decaprenylbenzoate + H+ + SAH  (mitochondria)
   Genes: COQ3

5. HMR_6906, EC 4.1.1.-
   3-methoxy-4-hydroxy-5-all-trans-decaprenylbenzoate + H+ => 2-methoxy-6-(all-trans-decaprenyl)phenol + CO2  (mitochondria)

6. HMR 6907, EC 1.14.13.-
   2-methoxy-6-(all-trans-decaprenyl)phenol + 3 H+ + NADPH + O2 => 2-methoxy-6-all trans-decaprenyl-2-methoxy-1,4-benzoquinol + H2O + NADP+  (mitochondria)
   Genes: COQ6

7. 2-Methoxy-6-Polyprenyl-1, 4-Benzoquinol Methylase, EC 2.1.1.201
   2-methoxy-6-all trans-decaprenyl-2-methoxy-1,4-benzoquinol + SAM => 6-methoxy-3-methyl-2-all-trans-decaprenyl-1,4-benzoquinol + H+ + SAH  (mitochondria)
   Genes: COQ5

8. HMR 6909, EC 1.14.-.-
   6-methoxy-3-methyl-2-all-trans-decaprenyl-1,4-benzoquinol + H+ + NADPH + O2 => 3-demethylubiquinol-10 + H2O + NADP+  (mitochondria)
   Genes: COQ7

9. 3-Demethylubiquinol 3-O-Methyltransferase, EC 2.1.1.64
   3-demethylubiquinol-10 + SAM => 2 H+ + SAH + ubiquinol  (mitochondria)
   Genes: COQ3

10. HMR_7165
   cysteine => [protein]-L-cysteine + H2O  (cytosol)

11. HMR_7166, EC 2.5.1.58
   [protein]-L-cysteine + farnesyl-PP => PPi + S-farnesyl-protein  (cytosol)
   Genes: FNTA and FNTB

12. HMR_7167, EC 3.4.22.-
   H2O + S-farnesyl-protein => [protein C terminal]-S-farnesyl-L-cysteine  (cytosol)
   Genes: ZMPSTE24

13. HMR_7168, EC 2.1.1.100
   [protein C terminal]-S-farnesyl-L-cysteine + SAM => [protein C terminal]-S-farnesyl-L-cysteine-methyl ester + H+ + SAH  (cytosol)
   Genes: ICMT

14. HMR_7169
   [protein C terminal]-S-farnesyl-L-cysteine-methyl ester + H2O => farnesylcysteine  (cytosol)

15. HMR_7170, EC 1.8.3.5, 1.8.3.6
   farnesylcysteine + H2O + O2 => 2-trans,6-trans-farnesal + cysteine + H2O2  (cytosol)
   Genes: PCYOX1